AGORA2 Adlercreutzia equolifaciens DSM 19450: Arginine and proline metabolism
Organism: Adlercreutzia equolifaciens DSM 19450
13 reactions and 17 genes.

1. acetylornithine transaminase, EC 2.6.1.11
   N(2)-acetyl-L-ornithine + 2-Oxoglutarate ⇌ 2-acetamido-5-oxopentanoate + L-glutamate  (cytosol)
   Genes: g.210980.CDS.839

2. glutamate 5-kinase, EC 2.7.2.11
   ATP + L-glutamate → ADP + L-Glutamate 5-phosphate  (cytosol)
   Genes: g.210980.CDS.1814

3. Glutamate-5-semialdehyde dehydrogenase, reversible, EC 1.2.1.41
   L-Glutamate 5-phosphate + proton + Nicotinamide adenine dinucleotide phosphate - reduced ⇌ L-Glutamate 5-semialdehyde + Nicotinamide adenine dinucleotide phosphate + hydrogenphosphate  (cytosol)
   Genes: g.210980.CDS.1712

4. ornithine transacetylase, EC 2.3.1.35
   N(2)-acetyl-L-ornithine + L-glutamate ⇌ N-acetyl-L-glutamate(2-) + Ornithine  (cytosol)
   Genes: g.210980.CDS.513

5. acetylglutamate kinase, EC 2.7.2.8
   N-acetyl-L-glutamate(2-) + ATP → N-acetyl-L-gamma-glutamyl phosphate(3-) + ADP  (cytosol)
   Genes: g.210980.CDS.759

6. ornithine transaminase, EC 2.6.1.13
   2-Oxoglutarate + Ornithine → L-Glutamate 5-semialdehyde + L-glutamate  (cytosol)

7. Agmantine deiminase, EC 3.5.3.12
   agmatinium(2+) + Water → N-Carbamoylputrescine + Ammonium  (cytosol)
   Genes: g.210980.CDS.1813

8. Arginine deiminase, EC 3.5.3.6
   L-arginine + Water → L-citrulline + Ammonium  (cytosol)
   Genes: g.210980.CDS.1261 or g.210980.CDS.113 or g.210980.CDS.828 or g.210980.CDS.559 or g.210980.CDS.351

9. Carbamate kinase, EC 2.7.2.2
   ATP + Carbon dioxide + Ammonium ⇌ ADP + Carbamoyl phosphate + 2 proton  (cytosol)
   Genes: g.210980.CDS.781 or g.210980.CDS.1787

10. L-Erythro-4-Hydroxyglutamate:2-Oxoglutarate Aminotransferase, EC 2.6.1.1
   2-Oxoglutarate + erythro-4-hydroxy-L-glutamate(1-) → 4-hydroxy-2-oxoglutarate(2-) + L-glutamate  (cytosol)
   Genes: g.210980.CDS.2137 or g.210980.CDS.85

11. 5-Methylthioribose-1-Phosphate Isomerase, EC 5.3.1.23
   5-Methylthio-5-deoxy-D-ribose 1-phosphate ⇌ 5-Methylthio-5-deoxy-D-ribulose 1-phosphate  (cytosol)
   Genes: g.210980.CDS.1927

12. L-ProlineNADP+ 5-oxidoreductase, EC 1.5.1.2
   Nicotinamide adenine dinucleotide phosphate + L-proline ⇌ 1-Pyrroline-5-carboxylate + 2 proton + Nicotinamide adenine dinucleotide phosphate - reduced  (cytosol)
   Genes: g.210980.CDS.493

13. L-ProlineNAD+ 5-Oxidoreductase, EC 1.5.1.2, 1.5.99.8
   Nicotinamide adenine dinucleotide + L-proline → 1-Pyrroline-5-carboxylate + 2 proton + Nicotinamide adenine dinucleotide - reduced  (cytosol)
   Genes: g.210980.CDS.493